Path2Models BMID000000140782: Peptidoglycan biosynthesis
Organism: Halomonas elongata (strain ATCC 33173 / DSM 2581 / NBRC 15536 / NCIMB 2198 / 1H9)
14 reactions and 22 genes.
The model assigns no subsystems; reactions are grouped by the KEGG pathway of their KEGG reaction, so a group may be only a fragment of its pathway. Arrows are two-way because the pipeline did not curate directions.

1. UDP-N-acetylmuramoyl-L-alanyl-D-glutamyl-meso-2,6-diaminoheptanedioate:D-alanyl-D-alanine ligase(ADP-forming), EC 6.3.2.10, 6.3.2.15
   H(+) + UDP-N-acetylmuramoyl-L-alanyl-D-glutamyl-6-carboxy-L-lysyl-D-alanyl-D-alanine + ADP + phosphate <=> UDP-N-acetylmuramoyl-L-alanyl-D-gamma-glutamyl-meso-2,6-diaminoheptanedioate(4-) + ATP + D-alanyl-D-alanine  (intracellular)
   Genes: HELO_RS05175 or MetaCyc_GJEE_993_MONOMER

2. D-alanine:D-alanine ligase (ADP-forming), EC 6.3.2.4
   H(+) + D-alanyl-D-alanine + ADP + phosphate <=> 2 D-alanine zwitterion + ATP  (intracellular)
   Genes: HELO_RS05205 or MetaCyc_GJEE_1000_MONOMER

3. UDP-N-acetylmuramoyl-L-alanyl-D-glutamyl-L-lysine:alanyl-D-alanine ligase (ADP-forming), EC 6.3.2.10
   H(+) + ADP + UDP-N-acetyl-alpha-D-muramoyl-L-alanyl-gamma-D-glutamyl-L-lysyl-D-alanyl-D-alanine + phosphate <=> ATP + D-alanyl-D-alanine + UDP-N-acetylmuramoyl-L-alanyl-D-gamma-glutamyl-L-lysine(3-)  (intracellular)
   Genes: HELO_RS05175

4. UDP-N-acetylmuramoyl-L-alanyl-D-glutamate:(L)-meso-2,6-diaminoheptanedioate gamma-ligase (ADP-forming), EC 6.3.2.13
   H(+) + UDP-N-acetylmuramoyl-L-alanyl-D-gamma-glutamyl-meso-2,6-diaminoheptanedioate(4-) + ADP + phosphate <=> ATP + meso-2,6-diaminopimelic acid dizwitterion + UDP-N-acetylmuramoyl-L-alanyl-D-glutamate(4-)  (intracellular)
   Genes: HELO_RS05170 or MetaCyc_GJEE_992_MONOMER

5. UDP-N-acetylmuramoyl-L-alanine:D-glutamate ligase(ADP-forming), EC 6.3.2.9
   H(+) + ADP + phosphate + UDP-N-acetylmuramoyl-L-alanyl-D-glutamate(4-) <=> UDP-N-acetylmuramoyl-L-alaninate(3-) + ATP + D-glutamate  (intracellular)
   Genes: murD or HELO_1960 or MetaCyc_GJEE_995_MONOMER or MetaCyc_GJEE_996_MONOMER

6. UDP-N-acetylmuramate:L-alanine ligase (ADP-forming), EC 6.3.2.8
   H(+) + UDP-N-acetylmuramoyl-L-alaninate(3-) + ADP + phosphate <=> ATP + L-alanine zwitterion + UDP-N-acetyl-alpha-D-muramate  (intracellular)
   Genes: murC or MetaCyc_GJEE_999_MONOMER

7. UDP-N-acetylmuramate:NADP+ oxidoreductase, EC 1.1.1.158
   H(+) + NADH(2-) + UDP-N-acetyl-3-O-(1-carboxylatovinyl)-alpha-D-glucosamine <=> UDP-N-acetyl-alpha-D-muramate + NAD(+)  (intracellular)
   Genes: murB

8. UDP-N-acetylmuramate:NADP+ oxidoreductase, EC 1.1.1.158
   H(+) + UDP-N-acetyl-3-O-(1-carboxylatovinyl)-alpha-D-glucosamine + NADPH <=> NADP(+) + UDP-N-acetyl-alpha-D-muramate  (intracellular)
   Genes: murB or MetaCyc_GJEE_1020_MONOMER

9. undecaprenyl-diphosphate phosphohydrolase, EC 3.6.1.27
   H2O + Undecaprenyl diphosphate <=> H(+) + ditrans,octacis-undecaprenyl phosphate + phosphate  (intracellular)
   Genes: HELO_RS18890 or MetaCyc_GJEE_3521_MONOMER

10. UDPMurAc(oyl-L-Ala-D-gamma-Glu-L-Lys-D-Ala-D-Ala):undecaprenyl-phosphate phospho-N-acetylmuramoyl-pentapeptide-transferase, EC 2.7.8.13
   undecaprenyldiphosphonato-N-acetylmuramoyl-L-alanyl-D-gamma-glutamyl-L-lysyl-D-alanyl-D-alanine + UMP(2-) <=> UDP-N-acetyl-alpha-D-muramoyl-L-alanyl-gamma-D-glutamyl-L-lysyl-D-alanyl-D-alanine + ditrans,octacis-undecaprenyl phosphate  (intracellular)
   Genes: mraY

11. UDP-N-acetylmuramoyl-L-alanyl-gamma-D-glutamyl-meso-2,6-diaminopimeloyl-D-alanyl-D-alanine:undecaprenyl-phosphate phospho-N-acetylmuramoyl-pentapeptide-transferase, EC 2.7.8.13
   UDP-N-acetylmuramoyl-L-alanyl-D-glutamyl-6-carboxy-L-lysyl-D-alanyl-D-alanine + ditrans,octacis-undecaprenyl phosphate <=> N-acetylmuramoyl-L-alanyl-D-glutamyl-meso-2,6-diaminopimelyl-D-alanyl-D-alanine-diphosphoundecaprenol + UMP(2-)  (intracellular)
   Genes: mraY or MetaCyc_GJEE_994_MONOMER

12. UDP-N-acetyl-D-glucosamine:undecaprenyl-diphospho-N-acetylmuramoyl-L-alanyl-gamma-D-glutamyl-meso-2,6-diaminopimeloyl-D-alanyl-D-alanine 4-beta-N-acetylglucosaminlytransferase, EC 2.4.1.227
   H(+) + N-acetylmuramoyl-L-alanyl-D-glutamyl-meso-2,6-diaminopimelyl-D-alanyl-D-alanine-diphosphoundecaprenyl-N-acetylglucosamine + UDP <=> N-acetylmuramoyl-L-alanyl-D-glutamyl-meso-2,6-diaminopimelyl-D-alanyl-D-alanine-diphosphoundecaprenol + UDP-N-acetyl-alpha-D-glucosamine(2-)  (intracellular)
   Genes: murG or MetaCyc_GJEE_998_MONOMER

13. Phosphoenolpyruvate:UDP-N-acetyl-D-glucosamine 1-carboxyvinyl-transferase, EC 2.5.1.7
   UDP-N-acetyl-alpha-D-glucosamine(2-) + phosphoenolpyruvate <=> UDP-N-acetyl-3-O-(1-carboxylatovinyl)-alpha-D-glucosamine + phosphate  (intracellular)
   Genes: murA or MetaCyc_GJEE_970_MONOMER

14. UDP-N-acetyl-D-glucosamine:N-acetyl-alpha-D-muramyl(oyl-L-Ala-gamma-D-Glu-L-Lys-D-Ala-D-Ala)-diphosphoundecaprenol 4-beta-N-acetylglucosaminlytransferase, EC 2.4.1.227
   H(+) + undecaprenyldiphosphonato-N-acetyl-(N-acetylglucosaminyl)muramoyl-L-alanyl-gamma-D-glutamyl-L-lysyl-D-alanyl-D-alanine + UDP <=> undecaprenyldiphosphonato-N-acetylmuramoyl-L-alanyl-D-gamma-glutamyl-L-lysyl-D-alanyl-D-alanine + UDP-N-acetyl-alpha-D-glucosamine(2-)  (intracellular)
   Genes: murG or MetaCyc_GJEE_998_MONOMER

Genes: HELO_RS05175, MetaCyc_GJEE_993_MONOMER, HELO_RS05170, MetaCyc_GJEE_992_MONOMER, murC, MetaCyc_GJEE_999_MONOMER, murD, HELO_1960, MetaCyc_GJEE_995_MONOMER, MetaCyc_GJEE_996_MONOMER, HELO_RS05205, MetaCyc_GJEE_1000_MONOMER, murA, MetaCyc_GJEE_970_MONOMER, murB, MetaCyc_GJEE_1020_MONOMER, HELO_RS18890, MetaCyc_GJEE_3521_MONOMER, murG, MetaCyc_GJEE_998_MONOMER, mraY, MetaCyc_GJEE_994_MONOMER